EMBL GEMs Mobiluncus curtisii ATCC 43063: genome-scale metabolic model of Mobiluncus curtisii ATCC 43063
Built automatically with CarveMe from the RefSeq genome (Machado et al. 2018, PMID 30192979).

The model has 983 reactions, 779 metabolites and 416 genes. Metabolites by compartment: cytosol 570, extracellular space 106, periplasm 103.
The model file names no subsystems; reactions are grouped by the subsystem or pathway that their identifiers have in BiGG, VMH, KEGG or MetaCyc, so a group may be only a fragment of its pathway.

Subsystems (reactions, genes):
- Exchange and demand reactions: 108, 0
- Cofactor and Prosthetic Group Biosynthesis: 86, 69
- Transport, Inner Membrane: 68, 19
- Alternate Carbon Metabolism: 65, 42
- Cell Envelope Biosynthesis: 63, 33
- Transport: 55, 28
- Nucleotide Salvage Pathway: 55, 28
- Glycerophospholipid metabolism: 54, 11
- Membrane Lipid Metabolism: 28, 1
- Transport, Outer Membrane Porin: 26, 0
- Inorganic Ion Transport and Metabolism: 25, 7
- Transport, extracellular: 23, 10
- Purine and Pyrimidine Biosynthesis: 20, 20
- Glycolysis / Gluconeogenesis: 19, 21
- Tyrosine, Tryptophan, and Phenylalanine Metabolism: 18, 14
- Methionine Metabolism: 16, 11
- Arginine and proline metabolism: 15, 11
- Valine, leucine, and isoleucine metabolism: 15, 11
- Murein Recycling: 14, 3
- Oxidative Phosphorylation: 13, 16
- Threonine and Lysine Metabolism: 11, 7
- Folate Metabolism: 11, 6
- Cysteine Metabolism: 10, 8
- Histidine metabolism: 10, 10
- Reactions with no subsystem: 10, 7
- Citric Acid Cycle: 9, 8
- Glycine and Serine Metabolism: 9, 10
- Pentose phosphate pathway: 9, 10
- 4 hydroxyphenylacetate catabolism: 7, 3
- Pyruvate metabolism: 6, 7
- Alanine and Aspartate Metabolism: 5, 6
- Central Metabolism: 5, 5
- Murein Biosynthesis: 5, 5
- Carbohydrates and related molecules: 4, 2
- Polyprenyl Metabolism: 4, 1
- Transport, Outer Membrane: 4, 0
- Galactose metabolism: 4, 4
- Lipopolysaccharide Biosynthesis / Recycling: 4, 0
- Purine metabolism: 3, 1
- Fatty Acid Metabolism: 3, 0
- Fatty acid activation: 3, 3
- Amino Acid Metabolism: 3, 5
- Anaplerotic Reactions: 3, 3
- Methylglyoxal Metabolism: 2, 4
- TCA cycle: 2, 1
- Glutamate metabolism: 2, 2
- Glyoxylate and dicarboxylate metabolism: 2, 1
- Vitamins and Cofactor Biosynthesis: 2, 2
- Biomass and maintenance functions: 2, 3
- Gluconeogenesis: 2, 1
- Respiration: 2, 2
- Aminosugars metabolism: 1, 1
- Nucleotides: 1, 1
- IMP Biosynthesis: 1, 2
- Glycerolipid metabolism: 1, 1
- Redox Metabolism: 1, 2
- Ubiquinone Biosynthesis: 1, 1
- Phenylalanine, tyrosine and tryptophan biosynthesis: 1, 0
- beta-Alanine metabolism: 1, 0
- ATP-driven transport: 1, 3
- ARG transport: 1, 0
- Nitrogen metabolism: 1, 1
- Pyrimidine metabolism: 1, 1
- Folate biosynthesis: 1, 1
- UTP/CTP de novo Synthesis: 1, 1
- Fatty Acid Degradation: 1, 1
- Fructose and mannose metabolism: 1, 1
- Phosphate and sulfur: 1, 0
- Membrane bioenergetics: 1, 1
- DGLU transport: 1, 0
- Glyoxylate Metabolism: 1, 1
- Butanoate metabolism: 1, 1
- Tyrosine metabolism: 1, 1
- Glycine, serine, alanine, and threonine metabolism: 1, 1
- Energy Metabolism: 1, 0
- Starch and sucrose metabolism: 1, 1
- Nucleotide Metabolism: 1, 1
- Inositol phosphate metabolism: 1, 0
- NAD Metabolism: 1, 1
- Nicotinate and nicotinamide metabolism: 1, 1
- Nitrite metabolism: 1, 1
- CoA Biosynthesis: 1, 1
- Cofactor Metabolism: 1, 1
- Oxidoreduction of electron transfer metabolites: 1, 1
- Lipopolysaccharide biosynthesis: 1, 1
- Cofactor and Prosthetic Group Metabolism: 1, 3
- Nucleotide interconversion: 1, 0
- Tryptophan metabolism: 1, 1
- Sulfur metabolism: 1, 0
- Aminosugar metabolism: 1, 2

Biomass reaction Biomass reaction: 0.000215957 10-Formyltetrahydrofolate + 0.497466 L-Alanine + 0.000215957 S-Adenosyl-L-methionine + 0.286451 L-Arginine + 0.233442 L-Asparagine + 0.233442 L-Aspartate + 52.4155 ATP + 0.00504062 Calcium + 0.00504062 Chloride + 0.000557809 Coenzyme A + 9.68419e-05 Co2+ + 0.129292 CTP + 0.000686609 Cu2+ + 0.0886878 L-Cysteine + 0.0253397 DATP + 0.0261638 DCTP + 0.0261638 DGTP + 0.0253397 DTTP + 0.000215957 Flavin adenine dinucleotide oxidized + 0.00650293 Fe2+ + 0.00756142 Fe3+ + 0.254849 L-Glutamine + 0.254849 L-Glutamate + 0.59329 Glycine + 0.208303 GTP + 47.0666 H2O + 0.0917461 L-Histidine + 0.281354 L-Isoleucine + 0.189029 Potassium + 0.436303 L-Leucine + 0.332324 L-Lysine + 0.148832 L-Methionine + 0.00840103 Magnesium + 0.000215957 5,10-Methylenetetrahydrofolate + 0.000669178 Mn2+ + 9.68419e-05 Menaquinol 8 + 0.00177318 Nicotinamide adenine dinucleotide + 0.000432883 Nicotinamide adenine dinucleotide phosphate + 0.179414 L-Phenylalanine + 0.214074 L-Proline + 0.000215957 Pyridoxal 5'-phosphate + 0.000215957 Riboflavin + 0.208977 L-Serine + 0.004201 Sulfate + 0.000215957 5,6,7,8-Tetrahydrofolate + 0.000215957 Thiamine diphosphate + 0.245675 L-Threonine + 0.0550478 L-Tryptophan + 0.133541 L-Tyrosine + 0.0968419 Undecaprenyl-diphospho-N-acetylmuramoyl-(N-acetylglucosamine)-L-ala-D-glu-meso-2,6-diaminopimeloyl-D-ala-D-ala + 0.139553 UTP + 0.409798 L-Valine + 0.000330231 Zinc => 52.2462 ADP + 52.2462 H+ + 52.242 Phosphate + 0.749462 Diphosphate